Cardiolipin Biosynthesis CL(i-16:0/17:0/19:0/i-21:0) (PW323616)

Organism: Mus musculus
Category: Metabolic
Propagated by homology from PW239611

Description:
Cardiolipin (CL) is an important component of the inner mitochondrial membrane where it constitutes about 20% of the total lipid composition. It is essential for the optimal function of numerous enzymes that are involved in mitochondrial energy metabolism (Wikipedia). Cardiolipin biosynthesis occurs mainly in the mitochondria, but there also exists an alternative synthesis route for CDP-diacylglycerol that takes place in the endoplasmic reticulum. This second route may supplement this pathway. All membrane-localized enzymes are coloured dark green in the image. First, dihydroxyacetone phosphate (or glycerone phosphate) from glycolysis is used by the cytosolic enzyme glycerol-3-phosphate dehydrogenase [NAD(+)] to synthesize sn-glycerol 3-phosphate. Second, the mitochondrial outer membrane enzyme glycerol-3-phosphate acyltransferase esterifies an acyl-group to the sn-1 position of sn-glycerol 3-phosphate to form 1-acyl-sn-glycerol 3-phosphate (lysophosphatidic acid or LPA). Third, the enzyme 1-acyl-sn-glycerol-3-phosphate acyltransferase converts LPA into phosphatidic acid (PA or 1,2-diacyl-sn-glycerol 3-phosphate) by esterifying an acyl-group to the sn-2 position of the glycerol backbone. PA is then transferred to the inner mitochondrial membrane to continue cardiolipin synthesis. Fourth, magnesium-dependent phosphatidate cytidylyltransferase catalyzes the conversion of PA into CDP-diacylglycerol. Fifth, CDP-diacylglycerol--glycerol-3-phosphate 3-phosphatidyltransferase synthesizes phosphatidylglycerophosphate (PGP). Sixth, phosphatidylglycerophosphatase and protein-tyrosine phosphatase dephosphorylates PGP to form phosphatidylglycerol (PG). Last, cardiolipin synthase catalyzes the synthesis of cardiolipin by transferring a phosphatidyl group from a second CDP-diacylglycerol to PG. It requires a divalent metal cation cofactor.

Reactions among these elements:
1. Dihydroxyacetone phosphate + NADH => Glycerol 3-phosphate + NAD; catalysed by Glycerol-3-phosphate dehydrogenase [NAD(+)], cytoplasmic (Gpd1)

Proteins:
Glycerol-3-phosphate dehydrogenase [NAD(+)], cytoplasmic (Gpd1, P13707); Glycerol-3-phosphate dehydrogenase [NAD(+)], cytoplasmic (Gpd1, Q5DTS5); 1-Acyl-sn-glycerol-3-phosphate acyltransferase epsilon (Agpat5, Q9D1E8); 1-acyl-sn-glycerol-3-phosphate acyltransferase epsilon (Agpat5, Q8CGN6); Phosphatidate cytidylyltransferase 2 (Cds2, Q99L43); Phosphatidate cytidylyltransferase 2 (Cds2, Q6NSU1); CDP-diacylglycerol--glycerol-3-phosphate 3-phosphatidyltransferase, mitochondrial (Pgs1, Q8BHF7); CDP-diacylglycerol--glycerol-3-phosphate 3-phosphatidyltransferase, mitochondrial (Pgs1, Q8R4R7); Phosphatidylglycerophosphatase and protein-tyrosine phosphatase 1 (Ptpmt1, Q66GT5); Phosphatidylglycerophosphatase and protein-tyrosine phosphatase 1 (Ptpmt1, Q9D622); Glycerol-3-phosphate acyltransferase; Cardiolipin synthase

Genes in the diagram:
Gpam, Crls1

Metabolites:
Coenzyme A; Cytidine monophosphate; Cytidine triphosphate; Dihydroxyacetone phosphate; Glycerol 3-phosphate; Heptadecanoyl-CoA; Hydrogen Ion; Isohexadecanoyl-CoA; NAD; NADH; PG(16:0/16:0); Phosphate; Pyrophosphate; Water